bin_19 (hariszaf/microbetag): Transport, solvent extrusion
Organism: an organism or community that the file does not name
14 reactions and 7 genes.
The model file names no subsystems; reactions are grouped by the subsystem or pathway that their identifiers have in BiGG, VMH, KEGG or MetaCyc, so a group may be only a fragment of its pathway.

- Ampicillin [periplasm] + H+ [periplasm] => Ampicillin [extracellular space] + H+ [cytosol]. Ampicilin  transport out via proton antiport TtgABC system  periplasmexternal, encoded by (bin_19_peg_105 and bin_19_peg_2821) or (bin_19_peg_161 and bin_19_peg_589).
- Chloramphenicol [cytosol] + H+ [periplasm] => Chloramphenicol [extracellular space] + H+ [cytosol]. Chloramphenicol extrusion, encoded by (bin_19_peg_105 and bin_19_peg_2821) or (bin_19_peg_161 and bin_19_peg_589).
- ATP [cytosol] + Chloramphenicol [cytosol] + H2O [cytosol] => ADP [cytosol] + Chloramphenicol [extracellular space] + H+ [cytosol] + Phosphate [cytosol]. Chloramphenicol extrusion via ABC system, encoded by bin_19_peg_2547.
- Formaldehyde [cytosol] + H+ [periplasm] => Formaldehyde [extracellular space] + H+ [cytosol]. Formaldehyde extrusion pump, encoded by bin_19_peg_103 and bin_19_peg_88.
- H+ [periplasm] + Indole [cytosol] => H+ [cytosol] + Indole [extracellular space]. Indole transport out via proton antiport  cytosolexternal, encoded by (bin_19_peg_105 and bin_19_peg_2821) or (bin_19_peg_161 and bin_19_peg_589).
- H+ [periplasm] + Indole [periplasm] => H+ [cytosol] + Indole [extracellular space]. Indole transport out via proton antiport  periplasmexternal, encoded by (bin_19_peg_105 and bin_19_peg_2821) or (bin_19_peg_161 and bin_19_peg_589).
- H+ [periplasm] + M-Xylene [cytosol] => H+ [cytosol] + M-Xylene [extracellular space]. M xylene  transport out via proton antiport  cytosolexternal, encoded by (bin_19_peg_105 and bin_19_peg_2821) or (bin_19_peg_161 and bin_19_peg_589).
- H+ [periplasm] + M-Xylene [periplasm] => H+ [cytosol] + M-Xylene [extracellular space]. M xylene transport out via proton antiport  periplasmexternal, encoded by (bin_19_peg_105 and bin_19_peg_2821) or (bin_19_peg_161 and bin_19_peg_589).
- ATP [cytosol] + H2O [cytosol] + Phenylethyl alcohol [cytosol] => ADP [cytosol] + H+ [cytosol] + Phenylethyl alcohol [extracellular space] + Phosphate [cytosol]. Phenylethanol extrusiont via ABC system, encoded by bin_19_peg_2547.
- H+ [periplasm] + P-methyltoluene [cytosol] => H+ [cytosol] + P-methyltoluene [extracellular space]. P xylene  transport out via proton antiport  cytosolexternal, encoded by (bin_19_peg_105 and bin_19_peg_2821) or (bin_19_peg_161 and bin_19_peg_589).
- H+ [periplasm] + P-methyltoluene [periplasm] => H+ [cytosol] + P-methyltoluene [extracellular space]. P xylene transport out via proton antiport  periplasmexternal, encoded by (bin_19_peg_105 and bin_19_peg_2821) or (bin_19_peg_161 and bin_19_peg_589).
- H+ [periplasm] + Toluene [cytosol] => H+ [cytosol] + Toluene [extracellular space]. Toluene  transport out via proton antiport  cytosolexternal, encoded by (bin_19_peg_105 and bin_19_peg_2821) or (bin_19_peg_161 and bin_19_peg_589).
- H+ [periplasm] + Toluene [periplasm] => H+ [cytosol] + Toluene [extracellular space]. Toluene transport out via proton antiport  periplasmexternal, encoded by (bin_19_peg_105 and bin_19_peg_2821) or (bin_19_peg_161 and bin_19_peg_589).
- H+ [periplasm] + Tetracycline [cytosol] => H+ [cytosol] + Tetracycline [extracellular space]. Tetracycline transport via TtgABC  system, encoded by (bin_19_peg_105 and bin_19_peg_2821) or (bin_19_peg_161 and bin_19_peg_589).

Genes: bin_19_peg_105, bin_19_peg_2821, bin_19_peg_161, bin_19_peg_589, bin_19_peg_2547, bin_19_peg_103, bin_19_peg_88